Glycolysis/gluconeogenesis in Lactobacillus buchneri ATCC 11577
Subsystem of AGORA2 Lactobacillus buchneri ATCC 11577, a genome-scale metabolic model of Lactobacillus buchneri ATCC 11577, version 2.01. It holds 23 reactions and 35 genes.
Reactions are grouped by the subsystem they have in other AGORA2 strains.

1. alcohol dehydrogenase (ethanol) (ALCD2x), EC 1.1.1.1, 1.1.1.71
   Ethanol + NAD+ <-> Acetaldehyde + H+ + NADH  (cytoplasm)
   Genes: 525318.3.peg.1102 or 525318.3.peg.1691 or 525318.3.peg.2280 or 525318.3.peg.2402 or 525318.3.peg.439

2. Enolase (ENO), EC 4.2.1.11
   D-Glycerate 2-phosphate <-> H2O + Phosphoenolpyruvate  (cytoplasm)
   Genes: 525318.3.2396_3.peg

3. Pyruvate Kinase (PYK), EC 2.7.1.40
   ADP + H+ + Phosphoenolpyruvate -> ATP + Pyruvate  (cytoplasm)
   Genes: 525318.3.2068_36.peg

4. L-Lactate Dehydrogenase (LDH_L), EC 1.1.1.27
   L-lactate + NAD+ <-> H+ + NADH + Pyruvate  (cytoplasm)
   Genes: 525318.3.peg.2675 or 525318.3.peg.534 or 525318.3.peg.895

5. Pyruvate,phosphate dikinase. (PPDK), EC 2.7.9.1
   ATP + phosphate + Pyruvate -> AMP + H+ + Phosphoenolpyruvate + Diphosphate  (cytoplasm)
   Genes: 525318.3.peg.1606

6. aldose 1-epimerase (glucose), reversible (GALM1r), EC 5.1.3.3
   beta D-glucose <-> D-glucose  (cytoplasm)
   Genes: 525318.3.peg.1132

7. Hexokinase (D-Glucose:ATP) (HEX1), EC 2.7.1.1, 2.7.1.2
   ATP + D-glucose -> ADP + D-Glucose 6-phosphate + H+  (cytoplasm)
   Genes: 525318.3.peg.2260

8. alpha-D-Glucose 6-phosphate ketol-isomerase (G6PI), EC 5.3.1.9
   D-Glucose 6-phosphate <-> beta-D-glucose 6-phosphate  (cytoplasm)
   Genes: 525318.3.peg.753

9. beta-D-Glucose 6-phosphate ketol-isomerase (G6PI3), EC 5.3.1.9
   beta-D-glucose 6-phosphate <-> D-Fructose 6-phosphate  (cytoplasm)
   Genes: 525318.3.peg.753

10. Phosphofructokinase (PFK), EC 2.7.1.11
   ATP + D-Fructose 6-phosphate -> ADP + D-Fructose 1,6-bisphosphate + H+  (cytoplasm)

11. Glucose-6-Phosphate Isomerase (PGI), EC 5.3.1.9
   D-Glucose 6-phosphate <-> D-Fructose 6-phosphate  (cytoplasm)
   Genes: 525318.3.753_27.peg

12. phosphoglucomutase (PGMT2), EC 5.4.2.2
   beta D-Glucose 1-phosphate <-> beta-D-glucose 6-phosphate  (cytoplasm)
   Genes: 525318.3.peg.1507 or 525318.3.peg.2343

13. Phosphoglucomutase (PGMT), EC 5.4.2.2, 5.4.2.5, 5.4.2.8
   D-Glucose 1-phosphate <-> D-Glucose 6-phosphate  (cytoplasm)
   Genes: 525318.3.peg.1176

14. ATPD-glucose 6-phosphotransferase (HEXb), EC 2.7.1.1
   ATP + beta D-glucose -> ADP + beta-D-glucose 6-phosphate + H+  (cytoplasm)
   Genes: 525318.3.peg.2260

15. pyruvate dehydrogenase (dihydrolipoamide) reversible (PDHbr), EC 2.3.1.12
   S-Acetyldihydrolipoamide + CoA <-> Acetyl-CoA + dihydrolipoamide  (cytoplasm)
   Genes: 525318.3.peg.2544

16. pyruvate dehydrogenase (dihydrolipoamide dehydrogenase) (PDHc), EC 1.8.1.4
   dihydrolipoamide + NAD+ -> H+ + lipoamide + NADH  (cytoplasm)
   Genes: 525318.3.peg.2543

17. Phosphoglycerate Mutase (PGM), EC 5.4.2.1, 5.4.2.11, 5.4.2.12
   D-Glycerate 2-phosphate <-> 3-Phospho-D-glycerate  (cytoplasm)
   Genes: 525318.3.17_33.peg or 525318.3.1797_33.peg or 525318.3.190_33.peg or 525318.3.285_33.peg or 525318.3.604_33.peg

18. Phosphoglycerate Kinase (PGK), EC 2.7.2.3
   3-Phospho-D-glycerate + ATP <-> 3-Phospho-D-glyceroyl phosphate + ADP  (cytoplasm)
   Genes: 525318.3.2398_30.peg

19. Acylphosphatase (ACYP), EC 3.6.1.7
   3-Phospho-D-glyceroyl phosphate + H2O -> 3-Phospho-D-glycerate + H+ + phosphate  (cytoplasm)
   Genes: 525318.3.peg.2276

20. Glyceraldehyde-3-Phosphate Dehydrogenase (GAPD), EC 1.2.1.12, 1.2.1.59
   Glyceraldehyde 3-phosphate + NAD+ + phosphate <-> 3-Phospho-D-glyceroyl phosphate + H+ + NADH  (cytoplasm)
   Genes: 525318.3.2399_11.peg or 525318.3.801_11.peg or 525318.3.829_11.peg

21. D-Glyceraldehyde-3-phosphate:NADP+ oxidoreductase(phosphorylating) (GAPD_NADP), EC 1.2.1.13, 1.2.1.59
   Glyceraldehyde 3-phosphate + NADP+ + phosphate <-> 3-Phospho-D-glyceroyl phosphate + H+ + NADPH  (cytoplasm)
   Genes: 525318.3.1692_12.peg or 525318.3.2423_12.peg or 525318.3.881_12.peg

22. Triose-Phosphate Isomerase (TPI), EC 5.3.1.1
   Dihydroxyacetone phosphate <-> Glyceraldehyde 3-phosphate  (cytoplasm)
   Genes: 525318.3.2397_45.peg

23. glyceraldehyde-3-phosphate dehydrogenase (NADP+) irreversible (D_GLY3PRi)
   Glyceraldehyde 3-phosphate + H2O + NADP+ -> 3-Phospho-D-glycerate + 2 H+ + NADPH  (cytoplasm)
   Genes: 525318.3.peg.881

Genes: 525318.3.peg.2276, 525318.3.peg.1102, 525318.3.peg.1691, 525318.3.peg.2280, 525318.3.peg.2402, 525318.3.peg.439, 525318.3.peg.881, 525318.3.2396_3.peg, 525318.3.peg.753, 525318.3.peg.1132, 525318.3.2399_11.peg, 525318.3.801_11.peg, 525318.3.829_11.peg, 525318.3.1692_12.peg, 525318.3.2423_12.peg, 525318.3.881_12.peg, 525318.3.peg.2260, 525318.3.peg.2675, 525318.3.peg.534, 525318.3.peg.895, 525318.3.peg.2544, 525318.3.peg.2543, 525318.3.753_27.peg, 525318.3.2398_30.peg, 525318.3.17_33.peg, 525318.3.1797_33.peg, 525318.3.190_33.peg, 525318.3.285_33.peg, 525318.3.604_33.peg, 525318.3.peg.1176, 525318.3.peg.1507, 525318.3.peg.2343, 525318.3.peg.1606, 525318.3.2068_36.peg, 525318.3.2397_45.peg